One subsystem of JX_bin_5_pep (JianfengLiu1/Biohydrogen_GEMs_iMeta), a genome-scale metabolic model of an organism or community that the file does not name: 3 reactions and 6 genes.
The model file names no subsystems; reactions are grouped by the subsystem or pathway that their identifiers have in BiGG, VMH, KEGG or MetaCyc, so a group may be only a fragment of its pathway.

reaction | equation | compartment | EC | gene rule | PMID
Glutaminase | L-Glutamine + H2O => L-Glutamate + Ammonium | cytosol | 1.4.1.13, 1.4.7.1, 3.5.1.2, 3.5.1.38, 4.3.3.6, 6.3.4.2, 6.3.5.2, 6.3.5.4, 6.3.5.5 | JX_bin_5_GM000487 or JX_bin_5_GM000582 or JX_bin_5_GM001625 or JX_bin_5_GM001660 | -
Glutamate dehydrogenase  NAD | L-Glutamate + H2O + Nicotinamide adenine dinucleotide <=> 2-Oxoglutarate + H+ + Nicotinamide adenine dinucleotide - reduced + Ammonium | cytosol | 1.4.1.2, 1.4.1.3, 1.4.1.4 | JX_bin_5_GM001824 | -
Glutamate synthase (NADPH) | 2-Oxoglutarate + L-Glutamine + H+ + Nicotinamide adenine dinucleotide phosphate - reduced => 2 L-Glutamate + Nicotinamide adenine dinucleotide phosphate | cytosol | 1.4.1.13 | JX_bin_5_GM002026 | -

Subsystem: Glutamate metabolism